Pathway: Biosynthesis of nucleotide sugars - Pannonibacter phragmitetus
KEGG pathway pphr01250
Organism: Pannonibacter phragmitetus (Prokaryotes > Bacteria > Alphaproteobacteria > Pannonibacter)
Genes are placed on KEGG's reference pathway by orthology. The organism may not use every step.
Class: Pathway map

UDP-MurNAc biosynthesis, Fru-6P => UDP-MurNAc (module M00995, complete in this genome):
1) D-Fructose 6-phosphate => D-Glucosamine 6-phosphate. L-Glutamine + D-Fructose 6-phosphate <=> L-Glutamate + D-Glucosamine 6-phosphate (R00768, EC 2.6.1.16). Catalysed by glutamine---fructose-6-phosphate transaminase (isomerizing): APZ00_18020, APZ00_20815.
2) D-Glucosamine 6-phosphate => alpha-D-Glucosamine 1-phosphate. alpha-D-Glucosamine 1-phosphate <=> D-Glucosamine 6-phosphate (R02060, EC 5.4.2.10). Catalysed by phosphoglucosamine mutase: glmM (APZ00_09595).
3) alpha-D-Glucosamine 1-phosphate => N-Acetyl-alpha-D-glucosamine 1-phosphate. Acetyl-CoA + alpha-D-Glucosamine 1-phosphate <=> CoA + N-Acetyl-alpha-D-glucosamine 1-phosphate (R05332, EC 2.3.1.157). Catalysed by bifunctional UDP-N-acetylglucosamine pyrophosphorylase / glucosamine-1-phosphate N-acetyltransferase: glmU (APZ00_18015).
4) N-Acetyl-alpha-D-glucosamine 1-phosphate => UDP-N-acetyl-alpha-D-glucosamine. UTP + N-Acetyl-alpha-D-glucosamine 1-phosphate <=> Diphosphate + UDP-N-acetyl-alpha-D-glucosamine (R00416, EC 2.7.7.23). Catalysed by bifunctional UDP-N-acetylglucosamine pyrophosphorylase / glucosamine-1-phosphate N-acetyltransferase: glmU.
5) UDP-N-acetyl-alpha-D-glucosamine => UDP-N-acetyl-3-(1-carboxyvinyl)-D-glucosamine. Phosphoenolpyruvate + UDP-N-acetyl-alpha-D-glucosamine <=> UDP-N-acetyl-3-(1-carboxyvinyl)-D-glucosamine + Orthophosphate (R00660, EC 2.5.1.7). Catalysed by UDP-N-acetylglucosamine 1-carboxyvinyltransferase: APZ00_24095.
6) UDP-N-acetyl-3-(1-carboxyvinyl)-D-glucosamine => UDP-N-acetylmuramate. UDP-N-acetylmuramate + NAD+ <=> UDP-N-acetyl-3-(1-carboxyvinyl)-D-glucosamine + NADH + H+ (R03191, EC 1.3.1.98). Catalysed by UDP-N-acetylmuramate dehydrogenase: APZ00_14380. Alternatively: UDP-N-acetylmuramate + NADP+ <=> UDP-N-acetyl-3-(1-carboxyvinyl)-D-glucosamine + NADPH + H+ (R03192, EC 1.3.1.98). Catalysed by UDP-N-acetylmuramate dehydrogenase: APZ00_14380.

GDP-L-Col biosynthesis, GDP-Man => GDP-L-Col (module M01017, complete in this genome):
1) GDP-mannose => GDP-4-dehydro-6-deoxy-D-mannose. GDP-mannose <=> GDP-4-dehydro-6-deoxy-D-mannose + H2O (R00888, EC 4.2.1.47). Catalysed by GDPmannose 4,6-dehydratase: APZ00_05955.
2) GDP-4-dehydro-6-deoxy-D-mannose => GDP-4-dehydro-3,6-dideoxy-alpha-D-mannose. GDP-4-dehydro-6-deoxy-D-mannose + L-Glutamate <=> GDP-4-dehydro-3,6-dideoxy-alpha-D-mannose + 2-Oxoglutarate + Ammonia (R11409, EC 4.2.1.168). Catalysed by GDP-4-dehydro-6-deoxy-alpha-D-mannose 3-dehydratase: APZ00_05965.
3) GDP-4-dehydro-3,6-dideoxy-alpha-D-mannose => GDP-beta-L-colitose. GDP-beta-L-colitose + NAD+ <=> GDP-4-dehydro-3,6-dideoxy-alpha-D-mannose + NADH + H+ (R10420, EC 1.1.1.356). Catalysed by GDP-L-colitose synthase: APZ00_05960. Alternatively: GDP-beta-L-colitose + NADP+ <=> GDP-4-dehydro-3,6-dideoxy-alpha-D-mannose + NADPH + H+ (R10421, EC 1.1.1.356). Catalysed by GDP-L-colitose synthase: APZ00_05960.

UDP-Glc biosynthesis, Glc => UDP-Glc (module M00549, complete in this genome):
1) alpha-D-Glucose => alpha-D-Glucose 6-phosphate. ATP + alpha-D-Glucose <=> ADP + alpha-D-Glucose 6-phosphate (R01786, EC 2.7.1.2). Catalysed by glucokinase: APZ00_03305.
2) alpha-D-Glucose 6-phosphate => D-Glucose 1-phosphate. D-Glucose 1-phosphate <=> alpha-D-Glucose 6-phosphate (R00959, EC 5.4.2.2). Catalysed by phosphomannomutase / phosphoglucomutase: APZ00_03405.
3) D-Glucose 1-phosphate => UDP-glucose. UTP + D-Glucose 1-phosphate <=> Diphosphate + UDP-glucose (R00289, EC 2.7.7.9). Catalysed by UTP--glucose-1-phosphate uridylyltransferase: APZ00_18575.

GDP-Man biosynthesis, Fru-6P => GDP-Man (module M01000, complete in this genome):
1) D-Fructose 6-phosphate <=> D-Mannose 6-phosphate. D-Mannose 6-phosphate <=> D-Fructose 6-phosphate (R00772, EC 5.3.1.8). Catalysed by mannose-1-phosphate guanylyltransferase / mannose-6-phosphate isomerase: cpsB (APZ00_01055); mannose-6-phosphate isomerase: APZ00_22735.
2) D-Mannose 6-phosphate <=> D-Mannose 1-phosphate (R01818, EC 5.4.2.8). Catalysed by phosphomannomutase / phosphoglucomutase: APZ00_03405.
3) D-Mannose 1-phosphate => GDP-mannose. GTP + D-Mannose 1-phosphate <=> Diphosphate + GDP-mannose (R00885, EC 2.7.7.13). Catalysed by mannose-1-phosphate guanylyltransferase / mannose-6-phosphate isomerase: cpsB.

UDP-GlcA/GalA biosynthesis, UDP-Glc => UDP-GlcA => UDP-GalA (module M00999, complete in this genome):
1) UDP-glucose => UDP-glucuronate. UDP-glucose + H2O + 2 NAD+ <=> UDP-glucuronate + 2 NADH + 2 H+ (R00286, EC 1.1.1.22). Catalysed by UDPglucose 6-dehydrogenase: APZ00_23675.
2) UDP-glucuronate <=> UDP-D-galacturonate (R01385, EC 5.1.3.6). Catalysed by UDP-glucuronate 4-epimerase: APZ00_21400.

CMP-KDO biosynthesis, ribulose-5P => CMP-KDO (module M00063, partly present):
1) D-Ribulose 5-phosphate => D-Arabinose 5-phosphate. D-Arabinose 5-phosphate <=> D-Ribulose 5-phosphate (R01530, EC 5.3.1.13). Catalysed by arabinose-5-phosphate isomerase: APZ00_09170.
2) D-Arabinose 5-phosphate => 3-Deoxy-D-manno-octulosonate 8-phosphate. 3-Deoxy-D-manno-octulosonate 8-phosphate + Orthophosphate <=> Phosphoenolpyruvate + D-Arabinose 5-phosphate + H2O (R03254, EC 2.5.1.55). Catalysed by 2-dehydro-3-deoxyphosphooctonate aldolase (KDO 8-P synthase): APZ00_18570.
3) 3-Deoxy-D-manno-octulosonate 8-phosphate => 3-Deoxy-D-manno-octulosonate. Reaction R03350. No gene is listed for this step.
4) 3-Deoxy-D-manno-octulosonate => CMP-3-deoxy-D-manno-octulosonate. CTP + 3-Deoxy-D-manno-octulosonate <=> Diphosphate + CMP-3-deoxy-D-manno-octulosonate (R03351, EC 2.7.7.38). Catalysed by 3-deoxy-manno-octulosonate cytidylyltransferase (CMP-KDO synthetase): APZ00_05290.

UDP-MurNAc biosynthesis, anhMurNAc => UDP-MurNAc (module M00996, partly present):
1) 1,6-Anhydro-N-acetyl-beta-muramate => N-Acetylmuramic acid 6-phosphate. ATP + 1,6-Anhydro-N-acetyl-beta-muramate + H2O <=> ADP + N-Acetylmuramic acid 6-phosphate (R12755, EC 2.7.1.170). Catalysed by anhydro-N-acetylmuramic acid kinase: APZ00_02330.
2) N-Acetylmuramic acid 6-phosphate => N-Acetylmuramate. Reaction R11785. No gene is listed for this step.
3) N-Acetylmuramate => N-Acetylmuramic acid alpha-1-phosphate. N-Acetylmuramate + ATP <=> N-Acetylmuramic acid alpha-1-phosphate + ADP (R11024, EC 2.7.1.221). Catalysed by N-acetylmuramate 1-kinase: APZ00_05625.
4) N-Acetylmuramic acid alpha-1-phosphate => UDP-N-acetylmuramate. N-Acetylmuramic acid alpha-1-phosphate + UTP <=> UDP-N-acetylmuramate + Diphosphate (R11025, EC 2.7.7.99). Catalysed by N-acetyl-alpha-D-muramate 1-phosphate uridylyltransferase: APZ00_05615.

Further reactions:
* UDP-N-acetyl-alpha-D-glucosamine => N-Acetyl-D-mannosamine. UDP-N-acetyl-alpha-D-glucosamine + H2O <=> N-Acetyl-D-mannosamine + UDP (R00414, EC 3.2.1.183). Catalysed by UDP-N-acetylglucosamine 2-epimerase (hydrolysing): APZ00_22690.
* CMP-N-acetylneuraminate <=> CMP-N-glycoloylneuraminate. CMP-N-acetylneuraminate + 2 Ferrocytochrome b5 + Oxygen + 2 H+ <=> CMP-N-glycoloylneuraminate + 2 Ferricytochrome b5 + H2O (R01115, EC 1.14.18.2). Catalysed by CMP-N-acetylneuraminate monooxygenase: APZ00_22700.
* dTDP-glucose => dTDP-4-oxo-6-deoxy-D-glucose. dTDP-glucose <=> dTDP-4-oxo-6-deoxy-D-glucose + H2O (R06513, EC 4.2.1.46). Catalysed by dTDP-glucose 4,6-dehydratase: APZ00_06090.
* UDP-N-acetyl-alpha-D-glucosamine => UDP-N-acetyl-2-amino-2-deoxy-D-glucuronate. UDP-N-acetyl-alpha-D-glucosamine + 2 NAD+ + H2O <=> UDP-N-acetyl-2-amino-2-deoxy-D-glucuronate + 2 NADH + 2 H+ (R00421, EC 1.1.1.136). Catalysed by UDP-N-acetyl-D-glucosamine dehydrogenase: APZ00_25485.
* dTDP-4-dehydro-beta-L-rhamnose => dTDP-L-rhamnose. dTDP-L-rhamnose + NADP+ <=> dTDP-4-dehydro-beta-L-rhamnose + NADPH + H+ (R02777, EC 1.1.1.133). Catalysed by dTDP-4-dehydrorhamnose reductase: APZ00_06040.
* UDP-N-acetyl-alpha-D-glucosamine <=> UDP-N-acetyl-D-mannosamine (R00420, EC 5.1.3.14). Catalysed by UDP-N-acetylglucosamine 2-epimerase (non-hydrolysing): APZ00_06025.
* UDP-glucose <=> UDP-alpha-D-galactose (R00291, EC 5.1.3.2). Catalysed by UDP-glucose 4-epimerase: APZ00_01025.
* dTDP-6-deoxy-beta-L-talose <=> dTDP-L-rhamnose (R10279, EC 5.1.3.25). Catalysed by dTDP-L-rhamnose 4-epimerase: APZ00_11375.
* alpha-D-Glucose 6-phosphate <=> D-Fructose 6-phosphate (R13199, EC 5.3.1.9). Catalysed by glucose-6-phosphate isomerase: APZ00_14745.
* N-Acetyl-D-glucosamine => N-Acetyl-alpha-D-glucosamine 1-phosphate. N-Acetyl-D-glucosamine + ATP <=> N-Acetyl-alpha-D-glucosamine 1-phosphate + ADP (R08968, EC 2.7.1.162, 2.7.1.-). Catalysed by N-acetylmuramate 1-kinase: APZ00_05625.
* D-Fructose => D-Fructose 6-phosphate. ATP + D-Fructose <=> ADP + D-Fructose 6-phosphate (R00760, EC 2.7.1.4). Catalysed by fructokinase: APZ00_19640, APZ00_19960.

Modules complete in this genome:
* UDP-Glc biosynthesis, Glc => UDP-Glc (M00549)
* UDP-GlcNAc biosynthesis, prokaryotes, Fru-6P => UDP-GlcNAc (M00909)
* UDP-MurNAc biosynthesis, Fru-6P => UDP-MurNAc (M00995)
* UDP-GlcA/GalA biosynthesis, UDP-Glc => UDP-GlcA => UDP-GalA (M00999)
* GDP-L-Col biosynthesis, GDP-Man => GDP-L-Col (M01017)
* GDP-Man biosynthesis, Fru-6P => GDP-Man (M01000)
